One subsystem of AGORA2 Staphylococcus lugdunensis HKU09 01, a genome-scale metabolic model of Staphylococcus lugdunensis HKU09 01, version 2.01: 10 reactions and 14 genes.

reaction | equation | compartment | EC | gene rule | PMID
Acetyl Coenzyme A C-Acetyltransferase | 2 Acetyl-CoA <-> Acetoacetyl-CoA + CoA | cytosol | 2.3.1.9 | (g.3016.peg.1540 or g.3016.peg.195) or (g.3016.peg.195 or g.3016.peg.1540) | -
anthranilate synthase | chorismate + L-glutamine -> anthranilate + L-glutamate + H+ + Pyruvate | cytosol | 4.1.3.27 | 698737.3.1402_1.peg or 698737.3.1403_2.peg | -
anthranilate phosphoribosyltransferase | anthranilate + 5-Phospho-alpha-D-ribose 1-diphosphate -> Diphosphate + N-(5-Phospho-D-ribosyl)anthranilate | cytosol | 2.4.2.18 | 698737.3.1404_5.peg | -
phosphoribosylanthranilate isomerase | N-(5-Phospho-D-ribosyl)anthranilate <-> 1-(2-Carboxyphenylamino)-1-deoxy-D-ribulose 5-phosphate | cytosol | 5.3.1.24 | 698737.3.1406_6.peg | -
indole-3-glycerol-phosphate synthase | 1-(2-Carboxyphenylamino)-1-deoxy-D-ribulose 5-phosphate + H+ -> C-(3-Indolyl)-glycerol 3-phosphate + CO2 + H2O | cytosol | 4.1.1.48 | 698737.3.1405_9.peg | -
tryptophan synthase (indoleglycerol phosphate) | C-(3-Indolyl)-glycerol 3-phosphate + L-serine -> Glyceraldehyde 3-phosphate + H2O + L-tryptophan | cytosol | 4.2.1.20 | 698737.3.1407_11.peg or 698737.3.1408_10.peg | -
tryptophan transaminase | 2-Oxoglutarate + L-tryptophan <-> L-glutamate + Indolepyruvate | cytosol | 2.6.1.27 | 698737.3.peg.2050 | -
tryptophan synthase (indoleglycerol phosphate) | C-(3-Indolyl)-glycerol 3-phosphate -> Glyceraldehyde 3-phosphate + Indole | cytosol | 4.1.2.8, 4.2.1.20 | 698737.3.peg.1407 or 698737.3.peg.1408 | -
tryptophan synthase (indole) | Indole + L-serine -> H2O + L-tryptophan | cytosol | 4.2.1.122, 4.2.1.20 | 698737.3.peg.1407 or 698737.3.peg.1408 | -
anthranilate synthase 2 | chorismate + Ammonium -> anthranilate + H2O + H+ + Pyruvate | cytosol | 4.1.3.27 | 698737.3.peg.1402 or 698737.3.peg.1403 | -

Genes: g.3016.peg.1540, g.3016.peg.195, 698737.3.1404_5.peg, 698737.3.1402_1.peg, 698737.3.1403_2.peg, 698737.3.peg.1402, 698737.3.peg.1403, 698737.3.1405_9.peg, 698737.3.1406_6.peg, 698737.3.1407_11.peg, 698737.3.1408_10.peg, 698737.3.peg.1407, 698737.3.peg.1408, 698737.3.peg.2050

Subsystem: Tryptophan metabolism